Glycine, serine and threonine metabolism in Homo sapiens
Subsystem of HepG2model (SysBioChalmers/EnzymeConstrained_humanModels), a genome-scale metabolic model of Homo sapiens. It holds 47 reactions and 36 genes.

reaction | equation | compartment | EC | gene rule | PMID
HMR_0457 | ATP + glycerate => 3-phospho-D-glycerate + ADP | cytosol | 2.7.1.31 | GLYCTK | -
HMR_3839 | 3-phospho-D-glycerate + NAD+ <=> 3-phosphonooxypyruvate + H+ + NADH | cytosol | 1.1.1.95 | PHGDH or UBAC2 | -
HMR_3841 | 3-phosphonooxypyruvate + glutamate <=> 3-phosphoserine + AKG | cytosol | 2.6.1.52 | PSAT1 | -
HMR_3843 | 3-phosphoserine + H2O => Pi + serine | cytosol | 3.1.3.3 | VPS29 or PSPH | -
HMR_3845 | serine + THF <=> 5,10-methylene-THF + glycine + H2O | cytosol | 2.1.2.1 | SHMT1 | -
HMR_3901 | glycine + SAM => SAH + sarcosine | cytosol | 2.1.1.20 | GNMT | -
HMR_4700: N, N-Dimethylglycine:Electron-Transfer Flavoprotein Oxidoreductase (Demethylating) | formaldehyde + H+ + NADPH + sarcosine <=> dimethylglycine + H2O + NADP+ | cytosol | 1.5.8.4 | PDPR or DMGDH | -
HMR_3883 | serine => NH3 + pyruvate | cytosol | 4.3.1.17, 4.3.1.19 | SDSL or SRR | -
HMR_4198 | pyruvate + serine => alanine + hydroxypyruvate | cytosol | 2.6.1.51 | AGXT | -
HMR_4200 | serine => dehydroalanine + H2O | cytosol | 4.3.1.17, 4.3.1.19 | SDSL or SRR | -
HMR_3974 | dehydroalanine + H2O => NH3 + pyruvate | cytosol | 4.3.1.17, 4.3.1.19 | SDSL or SRR | -
HMR_0460 | ATP + glycerate => 3-phospho-D-glycerate + ADP | mitochondria | 2.7.1.31 | GLYCTK | -
HMR_3752 | FADH2 + methacrylyl-CoA <=> FAD + isobutyryl-CoA | mitochondria | 1.3.8.5 | ACADSB | -
HMR_3770 | 3-methylcrotonyl-CoA + FADH2 <=> FAD + isovaleryl-CoA | mitochondria | 1.3.8.5 | ACADSB | -
HMR_3784 | 2-methylbutyryl-CoA + FAD <=> FADH2 + tiglyl-CoA | mitochondria | 1.3.8.5 | ACADSB | -
HMR_3847 | CoA + L-2-amino-3-oxobutanoic acid <=> acetyl-CoA + glycine | mitochondria | 2.3.1.29 | GCAT | -
HMR_3939 | 2-amino-3-oxoadipate + CoA <=> glycine + succinyl-CoA | mitochondria | 2.3.1.37 | ALAS1 | -
HMR_4742 | glycine + succinyl-CoA => 5-aminolevulinate + CO2 + CoA | mitochondria | 2.3.1.37 | ALAS1 | -
HMR_4792 | 5,10-methylene-THF + glycine + H2O <=> serine + THF | mitochondria | 2.1.2.1 | SHMT2 | -
HMR_8434 | S-aminomethyldihydrolipoamide + THF => 5,10-methylene-THF + dihydrolipoamide + NH3 | mitochondria | 1.8.1.4, 2.1.2.10 | DLD or GCSH or AMT or GLDC | -
HMR_6409 | H+ + lipoamide + NADH <=> dihydrolipoamide + NAD+ | mitochondria | 1.8.1.4, 2.1.2.10 | DLD or GCSH or AMT or GLDC | -
HMR_8436 | S-aminomethyldihydrolipoylprotein + THF => 5,10-methylene-THF + dihydrolipoylprotein + NH3 | mitochondria | 1.8.1.4, 2.1.2.10 | DLD or GCSH or AMT or GLDC | -
HMR_8437 | H+ + lipoylprotein + NADH <=> dihydrolipoylprotein + NAD+ | mitochondria | 1.8.1.4, 2.1.2.10 | DLD or GCSH or AMT or GLDC | -
HMR_8433 | glycine + lipoamide => CO2 + S-aminomethyldihydrolipoamide | mitochondria | 1.8.1.4, 2.1.2.10 | DLD or GCSH or AMT or GLDC | -
HMR_8435 | glycine + lipoylprotein => CO2 + S-aminomethyldihydrolipoylprotein | mitochondria | 1.4.4.2 | DLD or GCSH or AMT or GLDC | -
HMR_3849 | H2O + O2 + sarcosine => formaldehyde + glycine + H2O2 | peroxisome | 1.5.3.1, 1.5.99.1 | SARDH or PIPOX | -
HMR_3852 | aminoacetone + H2O + O2 => H2O2 + methylglyoxal + NH3 | cytosol | 1.4.3.21 | AOC3 | -
HMR_3856 | H+ + methylglyoxal + NADH => D-lactaldehyde + NAD+ | cytosol | 1.1.1.79, 1.1.1.81 | GRHPR | -
HMR_3860 | L-2-amino-3-oxobutanoic acid => aminoacetone + CO2 | mitochondria | - | - | -
HMR_4584 | ATP + creatine <=> ADP + creatine-phosphate + 2 H+ | cytosol | 2.7.3.2 | CKM or CKMT2 or CKB or CKMT1B | -
HMR_4696 | choline + NAD+ => betaine_aldehyde + H+ + NADH | cytosol | 1.1.99.1 | CHDH | -
HMR_4697 | betaine_aldehyde + H2O + NAD+ => betaine + 2 H+ + NADH | cytosol | 1.2.1.8 | ALDH7A1 | -
HMR_4699 | betaine + homocysteine => dimethylglycine + methionine | cytosol | 2.1.1.5 | BHMT2 or BHMT | -
HMR_4698 | betaine_aldehyde + H2O + NADP+ => betaine + 2 H+ + NADPH | cytosol | 1.2.1.8 | ALDH7A1 | -
HMR_4788 | alanine + glyoxalate => glycine + pyruvate | mitochondria | 2.6.1.44 | AGXT | -
HMR_7702 | glyoxalate + H+ + NADPH <=> glycolate + NADP+ | cytosol | 1.1.1.79, 1.1.1.81 | GRHPR | -
HMR_8439 | dimethylglycine + FAD + H2O => FADH2 + formaldehyde + sarcosine | mitochondria | 1.5.8.4 | DMGDH | -
HMR_8441 | choline + FAD => betaine_aldehyde + FADH2 | mitochondria | 1.1.99.1 | CHDH | -
HMR_8440 | betaine_aldehyde + H2O + NAD+ => betaine + 2 H+ + NADH | mitochondria | 1.2.1.8 | ALDH7A1 | -
HMR_9718 | ATP + homoserine => ADP + O-phospho-L-homoserine | cytosol | 2.7.1.39 | - | -
HMR_9486 | H2O + O-phospho-L-homoserine => Pi + threonine | cytosol | 4.2.3.1 | THNSL1 | -
HMR_4348 | threonine => 2-oxobutyrate + NH3 | cytosol | 4.3.1.19 | SDSL | -
HMR_8442 | 2-oxobutyrate + CoA + NAD+ => CO2 + H+ + NADH + propanoyl-CoA | cytosol | 1.2.7.2 | - | -
HMR_4467 | pyruvate + serine => alanine + hydroxypyruvate | peroxisome | 2.6.1.51 | AGXT | -
HMR_4791 | alanine + glyoxalate => glycine + pyruvate | peroxisome | 2.6.1.44 | AGXT | -
HMR_5392 | 5 ATP + 5 glutamate + THF => 5 ADP + 5 Pi + THF-hexaglutamate | cytosol | 6.3.2.17 | FPGS | -
HMR_5393 | 5 H2O + THF-hexaglutamate => 5 glutamate + THF | cytosol | 3.4.19.9 | GGH | -